182082.4 (emmamglass/PATHGENN): Glycolysis / Gluconeogenesis
Organism: Chlamydia pneumoniae TW-183
19 reactions and 15 genes.
The model file names no subsystems; reactions are grouped by the subsystem or pathway that their identifiers have in BiGG, VMH, KEGG or MetaCyc, so a group may be only a fragment of its pathway.
Gene identifiers with a prefix, such as cpt:CpB1064, appear to be sequence matches in KEGG and can belong to other species.

- 6-O-phosphonato-alpha-D-glucopyranose ⇌ 6-O-phosphonato-beta-D-fructofuranose in the cytosol. RXN-6182 (EC 5.3.1.9), encoded by cpt:CpB1064.
- ATP + 6-O-phosphonato-beta-D-fructofuranose ⇌ 1,6-di-O-phosphonato-beta-D-fructofuranose + ADP + H+ in the cytosol. 6-phosphofructokinase (EC 2.7.1.11), encoded by cpn:CPn0208.
- 1,6-di-O-phosphonato-beta-D-fructofuranose ⇌ Glycerone-phosphate + Glyceraldehyde3-phosphate in the cytosol. 1,6-Diphosphofructose aldolase (EC 4.1.2.13), encoded by cpn:CPn0281.
- Glyceraldehyde3-phosphate ⇌ Glycerone-phosphate in the cytosol. Triosephosphate Isomerase (EC 5.3.1.1), encoded by cpa:CP_0786.
- Phosphate + Glyceraldehyde3-phosphate + NAD ⇌ 1,3-Bisphospho-D-glycerate + NADH + H+ in the cytosol. 3-phosphoglyceraldehyde dehydrogenase (EC 1.2.1.12, 1.2.1.59), encoded by cpn:CPn0624.
- 3-Phosphoglycerate + ATP ⇌ ADP + 1,3-Bisphospho-D-glycerate in the cytosol. 3-PGK (EC 2.7.2.3), encoded by cpn:CPn0679.
- Dihydrolipoamide + Acetyl-CoA ⇌ CoA + S-Acetyldihydrolipoamide in the cytosol. DIHYDLIPACETRANS-RXN (EC 2.3.1.12), encoded by cpn:CPn0306.
- Lipoamide + 2-Hydroxyethyl-ThPP ⇌ TPP + S-Acetyldihydrolipoamide in the cytosol. 2-(alpha-Hydroxyethyl)thiamine diphosphate:lipoamide (EC 1.2.4.1), encoded by cpn:CPn0304 or cpn:CPn0305.
- Pyruvate + TPP + H+ → CO2 + 2-Hydroxyethyl-ThPP in the cytosol. pyruvate dehydrogenase E1 component alpha subunit (EC 1.2.4.1, 2.2.1.6, 4.1.1.1), encoded by cpn:CPn0304 or cpn:CPn0305.
- TPP + Acetaldehyde → 2-Hydroxyethyl-ThPP in the cytosol. rxn00544 (EC 4.1.1.1), no gene assigned.
- Glucose-1-phosphate ⇌ D-glucose-6-phosphate in the cytosol. Phosphoglucomutase (EC 5.4.2.2, 5.4.2.5), encoded by salx:SALLE_v1c03860.
- D-glucose-6-phosphate ⇌ beta-D-Glucose 6-phosphate in the cytosol. Glucose-6-Phosphate Isomerase (EC 5.1.3.15, 5.3.1.9), encoded by cpt:CpB1064.
- beta-D-Glucose 6-phosphate ⇌ D-fructose-6-phosphate in the cytosol. Glucose-6-Phosphate Isomerase (EC 5.3.1.9), encoded by cpt:CpB1064.
- NAD + Dihydrolipoamide-E ⇌ Enzyme N6-(lipoyl)lysine + NADH + H+ in the cytosol. Enzyme N6-(Dihydrolipoyl)Lysine:Nad+ Oxidoreductase; Dihydrolipoyl Dehydrogenase (EC 1.8.1.4), encoded by cpt:CpB0862.
- 3-Phosphoglycerate ⇌ 2-Phospho-D-glycerate in the cytosol. 2-Phospho-D-glycerate 2,3-phosphomutase (EC 5.4.2.1, 5.4.2.11, 5.4.2.12), encoded by cpn:CPn0863.
- 2-Phospho-D-glycerate ⇌ H2O + Phosphoenolpyruvate in the cytosol. 14-3-2-protein (EC 4.2.1.11), encoded by cpt:CpB0829.
- ADP + Phosphoenolpyruvate + H+ ⇌ ATP + Pyruvate in the cytosol. ATP:pyruvate 2-O-phosphotransferase (EC 2.7.1.40), encoded by cpn:CPn0097.
- Oxaloacetate + GTP ⇌ CO2 + GDP + Phosphoenolpyruvate in the cytosol. Gtp:Oxaloacetate Carboxy-Lyase (Adding Gtp;Phosphoenolpyruvate-Forming) (EC 4.1.1.32), encoded by cpn:CPn0851.
- Oxaloacetate + ITP → CO2 + Phosphoenolpyruvate + IDP in the cytosol. Itp:Oxaloacetate Carboxy-Lyase (Adding Itp; Phosphoenolpyruvate-Forming) (EC 4.1.1.32), encoded by cpn:CPn0851.

Genes: cpn:CPn0304, cpn:CPn0305, cpt:CpB0829, cpt:CpB1064, cpn:CPn0624, cpn:CPn0208, cpa:CP_0786, cpn:CPn0281, cpn:CPn0306, salx:SALLE_v1c03860, cpn:CPn0097, cpt:CpB0862, cpn:CPn0679, cpn:CPn0863, cpn:CPn0851